Genome-scale model of Yarrowia lipolytica W29 (yhong075-sketch/iyali26_gem): Reactions with no subsystem
Organism: Yarrowia lipolytica
114 reactions and 54 genes.

1. NAD diphosphatase, EC 3.6.1.22
   NAD + H2O => AMP + NMN  (peroxisome)
   Genes: YALI1_F11635g [YALI1F11635g]

2. NAD synthase, EC 6.3.5.1
   ATP + H2O + deamido-NAD(+) + L-glutamine => AMP + diphosphate + NAD + L-glutamate  (nucleus)
   Genes: YALI1_A21156g [YALI1A21156g]

3. nicotinamide-nucleotide adenylyltransferase, EC 2.7.7.1, 2.7.7.18
   ATP + NMN => diphosphate + NAD  (nucleus)
   Genes: COBRAProtein538 [YALI1E30400g] or YALI1_A20611g [YALI1A20611g]

4. nucleoside diphosphatase, EC 3.6.1.42
   H2O + UDP => phosphate + UMP  (Golgi apparatus)
   Genes: YALI1_C25093g [YALI1C25093g]

5. Nucleoside-diphosphatase (UDP), Golgi apparatus, EC 3.1.3.2
   UDP + H2O <=> UMP + phosphate + H+_p+1  (Golgi apparatus)
   Genes: COBRAProtein94 [YALI1E41893g]

6. nucleoside-diphosphatase (GDP), Golgi, EC 3.6.1.42
   GDP + H2O => phosphate + GMP  (Golgi apparatus)
   Genes: YALI1_C25093g [YALI1C25093g]

7. reduced glutathione via ABC system, EC 7.4.2.10
   H2O [cytoplasm] + ATP [cytoplasm] + glutathione [cytoplasm] => phosphate [cytoplasm] + ADP [cytoplasm] + glutathione [vacuole]
   Genes: COBRAProtein601 [YALI1E30014g] or YALI1_F15961g [YALI1F15961g] Closed in the default model.

8. ribonucleotide reductase, EC 1.17.4.1
   ADP + TRX1 => H2O + dADP + TRX1-disulphide  (nucleus)
   Genes: YALI1_D04261g [YALI1D04261g] or YALI1_F39330g [YALI1F39330g] or YALI1_B05072g [YALI1B05072g]

9. ribonucleotide reductase, EC 1.17.4.1
   TRX1 + CDP => H2O + TRX1-disulphide + dCDP  (nucleus)
   Genes: YALI1_D04261g [YALI1D04261g] or YALI1_F39330g [YALI1F39330g] or YALI1_B05072g [YALI1B05072g]

10. ribonucleotide reductase, EC 1.17.4.1
   TRX1 + GDP => H2O + TRX1-disulphide + dGDP  (nucleus)
   Genes: YALI1_D04261g [YALI1D04261g] or YALI1_F39330g [YALI1F39330g] or YALI1_B05072g [YALI1B05072g]

11. taurcholate via ABC system
   H2O [cytoplasm] + ATP [cytoplasm] + taurocholic acid [cytoplasm] => phosphate [cytoplasm] + ADP [cytoplasm] + taurocholic acid [vacuole]
   Genes: YALI1_E17258g [YALI1E17258g] Closed in the default model.

12. thiamin diphosphatase, EC 3.1.3.2
   2 H2O + TDP => 2 phosphate + H+_p+1 + thiamine  (extracellular)
   Genes: YALI1_C09285g [YALI1C09285g] or (YALI1_A12688g [YALI1A12688g] and COBRAProtein92 [YALI1E32054g] and YALI1_E38701g [YALI1E38701g] and COBRAProtein94 [YALI1E41893g] and YALI1_F30289g [YALI1F30289g] and YALI1_F33143g [YALI1F33143g])

13. UMP kinase, EC 2.7.4.14, 2.7.4.22, 2.7.4.4
   ATP + UMP <=> ADP + UDP  (nucleus)
   Genes: YALI1_F12969g [YALI1F12969g]

14. uridylate kinase (dUMP), EC 2.7.4.9, 2.7.4.13, 2.7.4.14, 2.7.4.4
   ATP + dUMP <=> ADP + dUDP  (nucleus)
   Genes: YALI1_F12969g [YALI1F12969g]

15. 5-formyltetrahydrofolate:10-formyltetrahydrofolate isomerase
   H2O + ATP + 5-formyltetrahydrofolic acid => phosphate + ADP + 10-formyl-THF  (cytoplasm)

16. cholestenol delta-isomerase, lumped reaction, EC 5.3.3.5
   oxygen + S-adenosyl-L-methionine + zymosterol => 2 H2O + S-adenosyl-L-homocysteine + ergosta-5,7,22,24(28)-tetraen-3beta-ol + H+_p+1  (cytoplasm) Closed in the default model.

17. poylamine oxidase, EC 1.5.3.16
   H2O + oxygen + spermine + H+_p+1 => 3-aminopropanal + hydrogen peroxide + spermidine  (cytoplasm)
   Genes: YALI1_B30275g [YALI1B30275g]

18. spermidine acetyltransferase, EC 2.3.1.57
   acetyl-CoA + spermidine + 2 H+_p+1 => coenzyme A + N(1)-acetylspermidine  (cytoplasm)

19. polyamine oxidase
   H2O + oxygen + N(1)-acetylspermidine => 3-aminopropanal + hydrogen peroxide + N-acetylputrescine + H+_p+1  (cytoplasm)
   Genes: YALI1_B30275g [YALI1B30275g]

20. UDP-glucose:ergosterol glucosyltransferase, EC 2.4.1.-, 2.4.1.173
   UDP-D-glucose + ergosterol + 2 H+_p+1 => UDP + ergosterol 3-beta-D-glucoside  (cytoplasm)
   Genes: COBRAProtein653 [YALI1D23067g]

21. 4-amino-5-hydroxymethyl-2-methylpyrimidine synthetase
   3 H+_p+1 + 5'-phosphoribosyl-5-aminoimidazole => phosphate + 4-amino-5-hydroxymethyl-2-methylpyrimidine + glycolaldehyde  (cytoplasm)

22. diamine transaminase, EC 2.3.1.57
   acetyl-CoA + spermine + 3 H+_p+1 => coenzyme A + N(1)-acetylspermine  (cytoplasm)

23. poylamine oxidase, EC 1.5.3.16
   H2O + oxygen + N(1)-acetylspermine => 3-aminopropanal + hydrogen peroxide + N(1)-acetylspermidine  (cytoplasm)
   Genes: YALI1_B30275g [YALI1B30275g]

24. L-2-amino-3-oxobutanoate decarboxylation (spontaneous), EC 1.1.1.381
   H+_p+1 + L-2-amino-3-oxobutanoate => carbon dioxide + aminoacetone  (cytoplasm)

25. methylglyoxal synthase, EC 4.2.3.3
   dihydroxyacetone phosphate + 2 H+_p+1 => phosphate + methylglyoxal  (cytoplasm)

26. pyridoxamine phosphatase
   H2O + pyridoxamine 5'-phosphate + H+_p+1 => phosphate + pyridoxamine  (cytoplasm)

27. pyridoxamine kinase, EC 2.7.1.35
   ATP + pyridoxamine => ADP + pyridoxamine 5'-phosphate  (cytoplasm)
   Genes: COBRAProtein874 [YALI1A08512g]

28. pyrimidine phosphatase
   H2O + 5-amino-6-(5-phosphoribitylamino)uracil + 2 H+_p+1 => phosphate + 5-amino-6-(D-ribitylamino)uracil  (cytoplasm)

29. thiazole phosphate synthesis (ribose 5-phosphate), EC 2.4.2.60
   H+_p+1 + L-glycine + L-cysteine + O-acetyl-L-homoserine + ribose-5-phosphate => pyruvate + 3 H2O + ammonium + carbon dioxide + gamma-aminobutyrate + acetate + 4-methyl-5-(2-phosphonooxyethyl)thiazole  (cytoplasm)
   Genes: COBRAProtein875 [YALI1A09553g]

30. thiazole phosphate synthesis (xylulose 5-phosphate)
   H+_p+1 + L-glycine + L-cysteine + O-acetyl-L-homoserine + D-xylulose 5-phosphate => pyruvate + 3 H2O + ammonium + carbon dioxide + gamma-aminobutyrate + acetate + 4-methyl-5-(2-phosphonooxyethyl)thiazole  (cytoplasm)

31. spontaneous 2-amino-3-carboxymuconate-6-semialdehyde to quinolinate
   2-amino-3-carboxymuconate-6-semialdehyde + H+_p+1 => H2O + quinolinate  (cytoplasm)

32. ALCDH nadp hi, EC 1.1.1.1
   ethanol + NADP(+)_C21H28N7O17P3 <=> H+_p+1 + NADPH + acetaldehyde  (cytoplasm)
   Genes: COBRAProtein119 [YALI1A15227g] or COBRAProtein122 [YALI1E09329g] or COBRAProtein123 [YALI1E21128g]

33. CYST II, EC 2.5.1.47
   3-phospho-serine + hydrogen sulfide + H+_p+1 <=> L-cysteine + phosphate  (cytoplasm)
   Genes: COBRAProtein257 [YALI1E10364g]

34. newBiom
   17.05 H2O [cytoplasm] + 0.29902 L-glutamate [cytoplasm] + 0.05023 L-methionine [cytoplasm] + 0.04558 AMP [cytoplasm] + 0.00357 dAMP [cytoplasm] + 0.04558 GMP [cytoplasm] + 0.04429 CMP [cytoplasm] + 0.45457 L-alanine [cytoplasm] + 0.10443 L-glutamine [cytoplasm] + 17.05 ATP [cytoplasm] + 0.05953 UMP [cytoplasm] + 0.29476 L-aspartate [cytoplasm] + 0.28772 L-glycine [cytoplasm] + 0.02814 trehalose [cytoplasm] + 0.15922 L-arginine [cytoplasm] + 0.10076 L-asparagine [cytoplasm] + 0.00149 zymosterol [cytoplasm] + 0.18369 L-serine [cytoplasm] + 0.00654 L-cysteine [cytoplasm] + 0.00238 dCMP [cytoplasm] + 0.00238 dGMP [cytoplasm] + 0.00357 dTMP [cytoplasm] + 0.51372 glycogen [cytoplasm] + 0.06569 L-histidine [cytoplasm] + 0.19092 L-isoleucine [cytoplasm] + 0.16318 L-proline [cytoplasm] + 0.18964 L-threonine [cytoplasm] + 0.02814 L-tryptophan [cytoplasm] + 0.29367 L-leucine [cytoplasm] + 0.28356 L-lysine [cytoplasm] + 0.13267 L-phenylalanine [cytoplasm] + 0.01982 sulphate [cytoplasm] + 0.10106 L-tyrosine [cytoplasm] + 0.00069 ergosterol [cytoplasm] + 0.26216 L-valine [cytoplasm] + 1.12434 (1-3)-beta-D-glucan [cytoplasm] + 0.80045 mannan [cytoplasm] + 0.0019 phosphatidyl-L-serine [endosomal membrane] + 0.059 triglyceride [lipid particle] + 0.004777 1-phosphatidyl-1D-myo-inositol [endosomal membrane] + 0.0038 phosphatidylethanolamine [lipid particle] + 0.0057 phosphatidylcholine [lipid particle] + 0.000943 phosphatidate [lipid particle] => 17.05 H+_p+1 [cytoplasm] + 17.05 phosphate [cytoplasm] + 17.05 ADP [cytoplasm] + biomass [cytoplasm]

35. L-Serine hydro-lyase (adding homocysteine) Glycine, serine and threonine metabolism EC:4.2.1.22
   hydrogen sulfide + H+_p+1 + L-serine <=> L-cysteine + H2O  (cytoplasm)
   Genes: COBRAProtein253 [YALI1E11255g]

36. MDHy, EC 1.1.1.37
   (S)-malate + NADP(+)_C21H28N7O17P3 <=> H+_p+1 + oxaloacetate + NADPH  (cytoplasm)
   Genes: COBRAProtein481 [YALI1E17214g]

37. Glycerone phosphate phosphohydrolase (alkaline optimum) EC:3.1.3.1, EC 3.1.3.2
   Dihydroxy-Acetone + phosphate <=> dihydroxyacetone phosphate + H2O + 2 H+_p+1  (cytoplasm)
   Genes: COBRAProtein94 [YALI1E41893g]

38. alcohol dehydrogenase, (acetaldehyde to ethanol), EC 1.1.1.1
   NADH + acetaldehyde => NAD + ethanol  (cytoplasm)
   Genes: COBRAProtein119 [YALI1A15227g] or YALI1_A16292g [YALI1A16292g] or YALI1_D33961g [YALI1D33961g] or COBRAProtein122 [YALI1E09329g] or COBRAProtein123 [YALI1E21128g]

39. Catalase A, peroxisomal (ethanol), EC 1.11.1.6
   ethanol [cytoplasm] + hydrogen peroxide [peroxisome] => acetaldehyde [cytoplasm] + 2 H2O [peroxisome]
   Genes: COBRAProtein227 [YALI1E40671g]

40. chorismate pyruvate lyase, EC 4.1.3.40
   chorismate => pyruvate + 4-hydroxybenzoate  (cytoplasm)

41. CMP nucleosidase, EC 3.2.2.10
   H2O + CMP => cytosine + ribose-5-phosphate  (cytoplasm)

42. yUMP synthetase, EC 5.4.99.-, 5.4.99.25
   uracil + ribose-5-phosphate <=> H2O + pseudouridine 5'-phosphate  (cytoplasm)
   Genes: YALI1_F24171g [YALI1F24171g] or YALI1_D33465g [YALI1D33465g] or COBRAProtein679 [YALI1C17932g]

43. ATP deamination
   H2O + ATP => ammonium + ITP  (cytoplasm)

44. dATP deamination
   H2O + dATP => 4 H+_p+1 + ammonium + dITP  (cytoplasm)

45. ADP deamination
   H2O + ADP => ammonium + IDP  (cytoplasm)

46. dADP deamination
   H2O + dADP => 3 H+_p+1 + ammonium + dIDP  (cytoplasm)

47. dihydroneopterin triphosphate pyrophosphatase
   H2O + 7,8-dihydroneopterin 3'-triphosphate => diphosphate + 7,8-dihydroneopterin 3'-phosphate  (cytoplasm)

48. fructose-1-phosphate kinase, EC 2.7.1.11, 2.7.1.56
   ATP + D-fructose 1-phosphate => ADP + D-fructose 1,6-bisphosphate  (cytoplasm)

49. guanosine kinase, EC 2.7.1.73
   ATP + guanosine => GMP + ADP  (cytoplasm)

50. yeast 8 biomass pseudoreaction
   1.1348 (1-6)-beta-D-glucan [endosome] + 59.276 H2O [cytoplasm] + 0.046 AMP [cytoplasm] + 0.0036 dAMP [cytoplasm] + 0.046 GMP [cytoplasm] + 0.0447 CMP [cytoplasm] + 59.276 ATP [cytoplasm] + 0.0599 UMP [cytoplasm] + 0.4588 Ala-tRNA(Ala) [cytoplasm] + 0.0234 trehalose [cytoplasm] + 0.1607 Arg-tRNA(Arg) [cytoplasm] + 0.1017 Asn-tRNA(Asn) [cytoplasm] + 0.2975 Asp-tRNA(Asp) [cytoplasm] + 1e-06 chitin [cytoplasm] + 0.0066 Cys-tRNA(Cys) [cytoplasm] + 0.0024 dCMP [cytoplasm] + 0.0024 dGMP [cytoplasm] + 0.0036 dTMP [cytoplasm] + 0.5185 glycogen [cytoplasm] + 0.1054 Gln-tRNA(Gln) [cytoplasm] + 0.3018 Glu-tRNA(Glu) [cytoplasm] + 0.2904 Gly-tRNA(Gly) [cytoplasm] + 0.0663 His-tRNA(His) [cytoplasm] + 0.1927 Ile-tRNA(Ile) [cytoplasm] + 0.2964 Leu-tRNA(Leu) [cytoplasm] + 0.2862 Lys-tRNA(Lys) [cytoplasm] + 0.0507 Met-tRNA(Met) [cytoplasm] + 0.1339 Phe-tRNA(Phe) [cytoplasm] + 0.1647 Pro-tRNA(Pro) [cytoplasm] + 0.00099 riboflavin [cytoplasm] + 0.1854 Ser-tRNA(Ser) [cytoplasm] + 0.02 sulphate [cytoplasm] + 0.1914 Thr-tRNA(Thr) [cytoplasm] + 0.0284 Trp-tRNA(Trp) [cytoplasm] + 0.102 Tyr-tRNA(Tyr) [cytoplasm] + 0.2646 Val-tRNA(Val) [cytoplasm] + 1.1348 (1-3)-beta-D-glucan [cytoplasm] + 0.8079 mannan [cytoplasm] + lipid [cytoplasm] + 1e-06 heme a [cytoplasm] => 59.305 H+_p+1 [cytoplasm] + 58.7 phosphate [cytoplasm] + 59.276 ADP [cytoplasm] + 0.4588 tRNA(Ala) [cytoplasm] + 0.1607 tRNA(Arg) [cytoplasm] + 0.1017 tRNA(Asn) [cytoplasm] + 0.2975 tRNA(Asp) [cytoplasm] + 0.0066 tRNA(Cys) [cytoplasm] + 0.1054 tRNA(Gln) [cytoplasm] + 0.3018 tRNA(Glu) [cytoplasm] + 0.2904 tRNA(Gly) [cytoplasm] + 0.0663 tRNA(His) [cytoplasm] + 0.1927 tRNA(Ile) [cytoplasm] + 0.2964 tRNA(Leu) [cytoplasm] + 0.2862 tRNA(Lys) [cytoplasm] + 0.0507 tRNA(Met) [cytoplasm] + 0.1339 tRNA(Phe) [cytoplasm] + 0.1647 tRNA(Pro) [cytoplasm] + 0.1854 tRNA(Ser) [cytoplasm] + 0.1914 tRNA(Thr) [cytoplasm] + 0.0284 tRNA(Trp) [cytoplasm] + 0.102 tRNA(Tyr) [cytoplasm] + 0.2646 tRNA(Val) [cytoplasm] + biomass [cytoplasm] Closed in the default model.

51. biomass_C
   23.09 H2O [cytoplasm] + 0.055401 AMP [cytoplasm] + 0.01007 dAMP [cytoplasm] + 0.050871 GMP [cytoplasm] + 0.05721 CMP [cytoplasm] + 23.09 ATP [cytoplasm] + 0.059363 UMP [cytoplasm] + 0.00686 trehalose [cytoplasm] + 0.003029 zymosterol [cytoplasm] + 0.868358 chitin [cytoplasm] + 0.010436 dCMP [cytoplasm] + 0.009226 dGMP [cytoplasm] + 0.010353 dTMP [cytoplasm] + 0.02 sulphate [cytoplasm] + 0.035251 ergosterol [cytoplasm] + 0.943397 (1-3)-beta-D-glucan [cytoplasm] + 0.235849 mannan [cytoplasm] + 3.5e-05 phosphatidyl-L-serine [endosomal membrane] + 0.000234 triglyceride [lipid particle] + 7.5e-05 1-phosphatidyl-1D-myo-inositol [endosomal membrane] + 0.000237 phosphatidylethanolamine [lipid particle] + 0.000346 phosphatidylcholine [lipid particle] + 5.8e-05 phosphatidate [lipid particle] + 0.172773 Protein-incorporated L-valine_C5H11NO2 requirement (experimental B split) [cytoplasm] + 0.567939 Protein-incorporated L-alanine_C3H7NO2 requirement (experimental B split) [cytoplasm] + 0.125563 Protein-incorporated L-arginine_C6H14N4O2 requirement (experimental B split) [cytoplasm] + 0.186498 Protein-incorporated L-asparagine_C4H8N2O3 requirement (experimental B split) [cytoplasm] + 0.186531 Protein-incorporated L-aspartate_C4H7NO4 requirement (experimental B split) [cytoplasm] + 0.003632 Protein-incorporated L-cysteine_C3H7NO2S requirement (experimental B split) [cytoplasm] + 0.243866 Protein-incorporated L-glutamine_C5H10N2O3 requirement (experimental B split) [cytoplasm] + 0.243904 Protein-incorporated L-glutamate_C5H9NO4 requirement (experimental B split) [cytoplasm] + 0.509943 Protein-incorporated L-glycine_C2H5NO2 requirement (experimental B split) [cytoplasm] + 0.053881 Protein-incorporated L-histidine_C6H9N3O2 requirement (experimental B split) [cytoplasm] + 0.090566 Protein-incorporated L-isoleucine_C6H13NO2 requirement (experimental B split) [cytoplasm] + 0.19455 Protein-incorporated L-leucine_C6H13NO2 requirement (experimental B split) [cytoplasm] + 0.275005 Protein-incorporated L-lysine_C6H14N2O2 requirement (experimental B split) [cytoplasm] + 0.044232 Protein-incorporated L-methionine_C5H11NO2S requirement (experimental B split) [cytoplasm] + 0.082571 Protein-incorporated L-phenylalanine_C9H11NO2 requirement (experimental B split) [cytoplasm] + 0.206372 Protein-incorporated L-proline_C5H9NO2 requirement (experimental B split) [cytoplasm] + 0.284699 Protein-incorporated L-serine_C3H7NO3 requirement (experimental B split) [cytoplasm] + 0.210543 Protein-incorporated L-threonine_C4H9NO3 requirement (experimental B split) [cytoplasm] + 0.002154 Protein-incorporated L-tryptophan_C11H12N2O2 requirement (experimental B split) [cytoplasm] + 0.041282 Protein-incorporated L-tyrosine_C9H11NO3 requirement (experimental B split) [cytoplasm] + 0.0001 ubiquinone-9 [mitochondria] => 23.09 H+_p+1 [cytoplasm] + 23.09 phosphate [cytoplasm] + 23.09 ADP [cytoplasm] + biomass [cytoplasm]

52. insosine kinase, EC 2.7.1.73
   ATP + inosine => IMP + ADP  (cytoplasm)

53. nucleoside-triphosphatase (dGTP), EC 3.6.1.-, 3.6.1.15
   H2O + dGTP => phosphate + dGDP  (cytoplasm)

54. nucleoside-diphosphatase (dGDP), EC 3.6.1.55, 3.6.1.6, 3.1.3.5
   H2O + dGDP => phosphate + dGMP  (cytoplasm)

55. panthetheine-phosphate adenylyltransferase, EC 2.7.7.3
   ATP + pantetheine 4'-phosphate => 2 H+_p+1 + diphosphate + 3'-dephospho-CoA  (mitochondria)

56. 5-formethyltetrahydrofolate cyclo-ligase, EC 6.3.3.2
   ATP + 5-formyltetrahydrofolic acid + H+_p+1 => phosphate + ADP + 5,10-methenyl-THF  (mitochondria)

57. L-1-pyrroline-3-hydroxy-5-carboxylate spontaneous conversion to L-4-hydroxyglutamate semialdehyde
   H2O + H+_p+1 + 1-pyrroline-3-hydroxy-5-carboxylic acid => L-4-hydroxyglutamic semialdehyde  (mitochondria)

58. pyridoxal kinase, EC 2.7.1.35
   ATP + pyridoxal => ADP + pyridoxal 5'-phosphate  (cytoplasm)
   Genes: COBRAProtein874 [YALI1A08512g]

59. pyrimidine-nucleoside phosphorylase (uracil), EC 2.4.2.2, 2.4.2.3, 2.4.2.4
   phosphate + uridine <=> uracil + alpha-D-ribose 1-phosphate  (cytoplasm)

60. thiamine-phosphate kinase, EC 2.7.4.16, 2.7.4.9
   ATP + TMP => ADP + TDP  (cytoplasm)

61. thymidine kinase (ATP:thymidine), EC 2.7.1.145, 2.7.1.21, 2.7.1.76
   ATP + thymidine => ADP + dTMP  (cytoplasm)

62. sedoheptulose bisphosphatase
   sedoheptulose 1,7-bisphosphate + H2O => phosphate + sedoheptulose 7-phosphate  (cytoplasm)
   Genes: YALI1_D11686g [YALI1D11686g]

63. cis-aconitate(3-) to isocitrate, EC 4.2.1.3, 4.2.1.-
   H2O + cis-aconitate <=> isocitrate  (cytoplasm)
   Genes: YALI1_D11984g [YALI1D11984g] or YALI1_E17935g [YALI1E17935g]

64. succinyl-CoA:acetate CoA transferase, EC 3.1.2.1
   succinyl-CoA + acetate <=> acetyl-CoA + succinate  (mitochondria)
   Genes: COBRAProtein87 [YALI1E36437g]

65. uridine hydrolase, EC 3.2.2.3, 3.2.2.8
   H2O + uridine => uracil + D-ribose  (cytoplasm)
   Genes: YALI1_F05220g [YALI1F05220g]

66. DAG kinase
   CTP + diglyceride => H+_p+1 + phosphatidate + CDP  (endosomal membrane)
   Genes: YALI1_F25444g [YALI1F25444g] Closed in the default model.

67. lysoPA phosphatase, cytoplasm
   H2O + 1-acyl-sn-glycerol 3-phosphate => phosphate + 1-monoglyceride  (cytoplasm)
   Genes: YALI1_F34187g [YALI1F34187g]

68. lysoPA phosphatase, vacuolar membrane
   H2O + 1-acyl-sn-glycerol 3-phosphate => phosphate + 1-monoglyceride  (vacuolar membrane)
   Genes: YALI1_B19107g [YALI1B19107g]

69. lysoPA phosphatase, Golgi membrane
   H2O + 1-acyl-sn-glycerol 3-phosphate => phosphate + 1-monoglyceride  (Golgi membrane)
   Genes: YALI1_B19107g [YALI1B19107g]

70. PC phospholipase A2, lipid particle, EC 3.1.1.-
   H2O + phosphatidylcholine => H+_p+1 + fatty acid + 1-acylglycerophosphocholine  (lipid particle)
   Genes: YALI1_F13550g [YALI1F13550g]

71. PA kinase, vacuolar membrane
   ATP + phosphatidate <=> ADP + 1,2-diacylglycerol 3-diphosphate  (vacuolar membrane)

72. 1-acyl-sn-gylcerol-3-phosphate acyltransferase, EC 2.3.1.51
   acyl-CoA + 1-acyl-sn-glycerol 3-phosphate => coenzyme A + phosphatidate  (endosomal membrane)
   Genes: YALI1_E22736g [YALI1E22736g] or YALI1_F25951g [YALI1F25951g] Closed in the default model.

73. 1-acyl-sn-gylcerol-3-phosphate acyltransferase, EC 2.3.1.51, 3.1.1.-
   acyl-CoA + 1-acyl-sn-glycerol 3-phosphate => coenzyme A + phosphatidate  (lipid particle)
   Genes: YALI1_E22736g [YALI1E22736g] or YALI1_F13550g [YALI1F13550g] or YALI1_D21511g [YALI1D21511g]

74. fatty-acid--CoA ligase (octadecadienoate), ER membrane
   coenzyme A + ATP + linoleate => diphosphate + AMP + linoleoyl-CoA  (endosomal membrane)
   Genes: YALI1_D22124g [YALI1D22124g]

75. fatty-acid--CoA ligase (octadecadienoate), lipid particle
   coenzyme A + ATP + linoleate => diphosphate + AMP + linoleoyl-CoA  (lipid particle)
   Genes: YALI1_D22124g [YALI1D22124g]

76. fatty-acid--CoA ligase (octadecadienoate), peroxisome
   coenzyme A + ATP + linoleate => AMP + diphosphate + linoleoyl-CoA  (peroxisome)
   Genes: YALI1_E19172g [YALI1E19172g]

77. glycerol transport, mm - cy
   glycerol [mitochondrial membrane] <=> glycerol [cytoplasm]

78. L-asparaginase, EC 3.5.1.1, 3.5.1.38, 3.5.5.4
   H2O + L-asparagine <=> ammonium + L-aspartate  (cytoplasm)

79. 2-Deoxy-D-Ribose transport
   2-deoxy-D-ribose [cytoplasm] <=> 2-Deoxy-D-Ribose [extracellular]
   Genes: YALI1_D23885g [YALI1D23885g]

80. Nucleoside-triphosphatase (ATP), EC 7.1.2.2
   ATP + H2O => ADP + phosphate  (cytoplasm)
   Genes: COBRAProtein663 [YALI1A09766g] or COBRAProtein94 [YALI1E41893g]

81. Oxaloacetate decarboxylase, EC 1.1.1.38
   oxaloacetate => carbon dioxide + pyruvate  (mitochondria)
   Genes: COBRAProtein484 [YALI1E22303g]

82. Sphinganine phosphate lyase, EC 4.1.2.27
   sphinganine 1-phosphate [endoplasmic reticulum] <=> O-phosphoethanolamine [cytoplasm] + hexadecanal [cytoplasm]
   Genes: COBRAProtein583 [YALI1E33285g]

83. Glucose-6-phosphate phosphatase, edoplasmic reticular, EC 3.1.3.2
   D-glucose [cytoplasm] + phosphate [endoplasmic reticulum] <=> D-glucose 6-phosphate [cytoplasm] + H2O [endoplasmic reticulum]
   Genes: COBRAProtein94 [YALI1E41893g]

84. Nucleoside-triphosphatase (UTP), EC 3.1.3.2
   UTP + H2O => UDP + phosphate  (cytoplasm)
   Genes: COBRAProtein94 [YALI1E41893g]

85. Phosphogluconate phosphatase, EC 3.1.3.2
   D-gluconate [cytoplasm] + phosphate [cytoplasm] <=> 6-phospho-D-gluconate [cytoplasm] + H2O [peroxisome]
   Genes: COBRAProtein94 [YALI1E41893g]

86. Nucleoside diphosphatase  ADP, EC 3.1.3.2
   ADP + H2O => AMP + phosphate  (cytoplasm)
   Genes: COBRAProtein94 [YALI1E41893g]

87. PGAM1 PhosHydro, EC 3.1.3.2
   phosphoenolpyruvate + H2O => pyruvate + phosphate  (cytoplasm)
   Genes: COBRAProtein94 [YALI1E41893g]

88. Nucleoside-triphosphatase (GTP), EC 3.1.3.2
   GTP + H2O => GDP + phosphate  (cytoplasm)
   Genes: COBRAProtein94 [YALI1E41893g]

89. Biomass incorporation of L-valine_C5H11NO2 through charged tRNA
   Val-tRNA(Val) => Protein-incorporated L-valine_C5H11NO2 requirement (experimental B split) + tRNA(Val)  (cytoplasm)

90. Biomass incorporation of L-alanine_C3H7NO2 through charged tRNA
   Ala-tRNA(Ala) => Protein-incorporated L-alanine_C3H7NO2 requirement (experimental B split) + tRNA(Ala)  (cytoplasm)

91. Biomass incorporation of L-arginine_C6H14N4O2 through charged tRNA
   Arg-tRNA(Arg) => Protein-incorporated L-arginine_C6H14N4O2 requirement (experimental B split) + tRNA(Arg)  (cytoplasm)

92. Biomass incorporation of L-asparagine_C4H8N2O3 through charged tRNA
   Asn-tRNA(Asn) => Protein-incorporated L-asparagine_C4H8N2O3 requirement (experimental B split) + tRNA(Asn)  (cytoplasm)

93. Biomass incorporation of L-aspartate_C4H7NO4 through charged tRNA
   Asp-tRNA(Asp) => Protein-incorporated L-aspartate_C4H7NO4 requirement (experimental B split) + tRNA(Asp)  (cytoplasm)

94. Biomass incorporation of L-cysteine_C3H7NO2S through charged tRNA
   Cys-tRNA(Cys) => Protein-incorporated L-cysteine_C3H7NO2S requirement (experimental B split) + tRNA(Cys)  (cytoplasm)

95. Biomass incorporation of L-glutamine_C5H10N2O3 through charged tRNA
   Gln-tRNA(Gln) => Protein-incorporated L-glutamine_C5H10N2O3 requirement (experimental B split) + tRNA(Gln)  (cytoplasm)

96. Biomass incorporation of L-glutamate_C5H9NO4 through charged tRNA
   Glu-tRNA(Glu) => Protein-incorporated L-glutamate_C5H9NO4 requirement (experimental B split) + tRNA(Glu)  (cytoplasm)

97. Biomass incorporation of L-glycine_C2H5NO2 through charged tRNA
   Gly-tRNA(Gly) => Protein-incorporated L-glycine_C2H5NO2 requirement (experimental B split) + tRNA(Gly)  (cytoplasm)

98. Biomass incorporation of L-histidine_C6H9N3O2 through charged tRNA
   His-tRNA(His) => Protein-incorporated L-histidine_C6H9N3O2 requirement (experimental B split) + tRNA(His)  (cytoplasm)

99. Biomass incorporation of L-isoleucine_C6H13NO2 through charged tRNA
   Ile-tRNA(Ile) => Protein-incorporated L-isoleucine_C6H13NO2 requirement (experimental B split) + tRNA(Ile)  (cytoplasm)

100. Biomass incorporation of L-leucine_C6H13NO2 through charged tRNA
   Leu-tRNA(Leu) => Protein-incorporated L-leucine_C6H13NO2 requirement (experimental B split) + tRNA(Leu)  (cytoplasm)

101. Biomass incorporation of L-lysine_C6H14N2O2 through charged tRNA
   Lys-tRNA(Lys) => Protein-incorporated L-lysine_C6H14N2O2 requirement (experimental B split) + tRNA(Lys)  (cytoplasm)

102. Biomass incorporation of L-methionine_C5H11NO2S through charged tRNA
   Met-tRNA(Met) => Protein-incorporated L-methionine_C5H11NO2S requirement (experimental B split) + tRNA(Met)  (cytoplasm)

103. Biomass incorporation of L-phenylalanine_C9H11NO2 through charged tRNA
   Phe-tRNA(Phe) => Protein-incorporated L-phenylalanine_C9H11NO2 requirement (experimental B split) + tRNA(Phe)  (cytoplasm)

104. Biomass incorporation of L-proline_C5H9NO2 through charged tRNA
   Pro-tRNA(Pro) => Protein-incorporated L-proline_C5H9NO2 requirement (experimental B split) + tRNA(Pro)  (cytoplasm)

105. Biomass incorporation of L-serine_C3H7NO3 through charged tRNA
   Ser-tRNA(Ser) => Protein-incorporated L-serine_C3H7NO3 requirement (experimental B split) + tRNA(Ser)  (cytoplasm)

106. Biomass incorporation of L-threonine_C4H9NO3 through charged tRNA
   Thr-tRNA(Thr) => Protein-incorporated L-threonine_C4H9NO3 requirement (experimental B split) + tRNA(Thr)  (cytoplasm)

107. Biomass incorporation of L-tryptophan_C11H12N2O2 through charged tRNA
   Trp-tRNA(Trp) => Protein-incorporated L-tryptophan_C11H12N2O2 requirement (experimental B split) + tRNA(Trp)  (cytoplasm)

108. Biomass incorporation of L-tyrosine_C9H11NO3 through charged tRNA
   Tyr-tRNA(Tyr) => Protein-incorporated L-tyrosine_C9H11NO3 requirement (experimental B split) + tRNA(Tyr)  (cytoplasm)

109. 5'-nucleotidase (dUMP), EC 3.1.3.-, 3.1.3.2, 3.1.3.31, 3.1.3.5, 3.1.3.89
   H2O + dUMP => phosphate + 2'-deoxyuridine  (cytoplasm)

110. deoxyuridine kinase (ATP:deoxyuridine), EC 2.7.1.145, 2.7.1.21
   ATP + 2'-deoxyuridine => ADP + dUMP  (cytoplasm)

111. DGPP phosphatase
   H2O + 1,2-diacylglycerol 3-diphosphate => H+_p+1 + phosphate + phosphatidate  (Golgi membrane)
   Genes: YALI1_B19107g [YALI1B19107g]

112. PA kinase, Golgi membrane
   ATP + phosphatidate <=> ADP + 1,2-diacylglycerol 3-diphosphate  (Golgi membrane)

113. lysoPE acyltransferase, lipid particle, EC 3.1.1.-
   acyl-CoA + 1-acylglycerophosphoethanolamine => coenzyme A + phosphatidylethanolamine  (lipid particle)
   Genes: COBRAProtein924 [YALI1D20257g]

114. PE phospholipase A2, lipid particle, EC 3.1.1.-
   H2O + phosphatidylethanolamine => H+_p+1 + fatty acid + 1-acylglycerophosphoethanolamine  (lipid particle)
   Genes: YALI1_F13550g [YALI1F13550g]